One subsystem of Model Exported from COBRA Toolbox (emilpaulitz/PCM), a genome-scale metabolic model of Arabidopsis thaliana: 34 reactions and 17 genes.

- NAD+ + all-trans-Phytoene => NADH + H+, proton + all-trans-Phytofluene in the chloroplast. 15-cis-phytoene:plastoquinone oxidoreductase (EC 1.3.5.5), encoded by lcl_NW_006238964.1_prot_XP_006342880.1_6042 or lcl_NW_006238964.1_prot_XP_015162210.1_6043.
- NADH + O2, oxygen + H+, proton + all-trans-zeta-Carotene => 2 H2O, water + NAD+ + all-trans-Neurosporene in the chloroplast. zeta-Carotene, hydrogen-donor:oxygen oxidoreductase (EC 1.3.5.6, 1.3.99.30), encoded by lcl_NW_006239019.1_prot_XP_015164413.1_12193.
- O2, oxygen + 2 H+, proton + 2 Reduced ferredoxin + alpha-Carotene <=> H2O, water + 2 Oxidized ferredoxin + Zeinoxanthin in the chloroplast. alpha-carotene,reduced ferredoxin [iron-sulfur] cluster:oxygen 3-oxidoreductase (EC 1.14.15.24), encoded by lcl_NW_006239089.1_prot_XP_006353916.2_19738 or lcl_NW_006239239.1_prot_XP_006360197.1_27729.
- O2, oxygen + H+, proton + [Reduced NADPH---hemoprotein reductase] + Zeinoxanthin <=> H2O, water + [Oxidized NADPH---hemoprotein reductase] + Lutein in the chloroplast. zeinoxanthin,[reduced NADPH---hemoprotein reductase]:oxygen oxidoreductase (3-hydroxylating) (EC 1.14.14.158), encoded by lcl_NW_006238934.1_prot_XP_006339097.1_1459.
- O2, oxygen + 2 H+, proton + 2 Reduced ferredoxin + Echinenone <=> H2O, water + 2 Oxidized ferredoxin + 3'-Hydroxyechinenone in the chloroplast. echinenone,reduced ferredoxin [iron-sulfur] cluster:oxygen 3-oxidoreductase (EC 1.14.15.24), encoded by lcl_NW_006239089.1_prot_XP_006353916.2_19738 or lcl_NW_006239239.1_prot_XP_006360197.1_27729.
- O2, oxygen + 2 H+, proton + 2 Reduced ferredoxin + Echinenone <=> H2O, water + 2 Oxidized ferredoxin + 3-Hydroxyechinenone in the chloroplast. echinenone,reduced ferredoxin [iron-sulfur] cluster:oxygen 3-oxidoreductase (EC 1.14.15.24), encoded by lcl_NW_006239089.1_prot_XP_006353916.2_19738 or lcl_NW_006239239.1_prot_XP_006360197.1_27729.
- O2, oxygen + 2 H+, proton + 2 Reduced ferredoxin + 3'-Hydroxyechinenone <=> H2O, water + 2 Oxidized ferredoxin + Adonixanthin in the chloroplast. 3'-hydroxyechinenone,reduced ferredoxin [iron-sulfur] cluster:oxygen 3-oxidoreductase (EC 1.14.15.24), encoded by lcl_NW_006239089.1_prot_XP_006353916.2_19738 or lcl_NW_006239239.1_prot_XP_006360197.1_27729.
- O2, oxygen + 2 H+, proton + 2 Reduced ferredoxin + 3-Hydroxyechinenone <=> H2O, water + 2 Oxidized ferredoxin + Adonixanthin in the chloroplast. 3-hydroxyechinenone,reduced ferredoxin [iron-sulfur] cluster:oxygen 3-oxidoreductase (EC 1.14.15.24), encoded by lcl_NW_006239089.1_prot_XP_006353916.2_19738 or lcl_NW_006239239.1_prot_XP_006360197.1_27729.
- O2, oxygen + H+, proton + [Reduced NADPH---hemoprotein reductase] + alpha-Carotene <=> H2O, water + [Oxidized NADPH---hemoprotein reductase] + alpha-Cryptoxanthin in the chloroplast. alpha-carotene,[reduced NADPH---hemoprotein reductase]:oxygen oxidoreductase (3-hydroxylating) (EC 1.14.14.158), encoded by lcl_NW_006238934.1_prot_XP_006339097.1_1459.
- O2, oxygen + 2 H+, proton + 2 Reduced ferredoxin + alpha-Cryptoxanthin <=> H2O, water + 2 Oxidized ferredoxin + Lutein in the chloroplast. alpha-cryptoxanthin,reduced ferredoxin [iron-sulfur] cluster:oxygen 3-oxidoreductase (EC 1.14.15.24), encoded by lcl_NW_006239089.1_prot_XP_006353916.2_19738 or lcl_NW_006239239.1_prot_XP_006360197.1_27729.
- O2, oxygen + 2 alpha-Zeacarotene <=> 2 H2O, water + 2 delta-Carotene in the chloroplast. rxn04770, no gene assigned. GPR unknown but connects the carotenoid metabolism
- delta-Carotene => alpha-Carotene in the chloroplast. carotenoid beta-end group lyase (decyclizing); 5.5.1.19, encoded by LOC102595971 or LOC102601215 or lcl_NW_006239057.1_prot_XP_006351264.1_16478 or lcl_NW_006239057.1_prot_XP_006351266.1_16479 or lcl_NW_006239415.1_prot_XP_006364433.1_33008.
- delta-Carotene <=> epsilon-Carotene in the chloroplast. carotenoid psi-end group lyase (decyclizing); 5.5.1.18, encoded by LUT2.
- NADPH + [Oxidized NADPH---hemoprotein reductase] <=> NADP+ + [Reduced NADPH---hemoprotein reductase] in the chloroplast. cytochrome P-450 reductase (EC 1.6.2.4), no gene assigned. Probably in the ER; noother way to reduce this compound was found
- NADH + O2, oxygen + H+, proton + all-trans-Neurosporene => 2 H2O, water + NAD+ + Lycopene in the chloroplast. Neurosporene, hydrogen-donor:oxygen oxidoreductase (EC 1.3.5.6, 1.3.99.30), encoded by lcl_NW_006239019.1_prot_XP_015164413.1_12193.
- Lycopene => gamma-carotene in the chloroplast. carotenoid beta-end group lyase (decyclizing) (EC 5.5.1.19), encoded by LOC102595971 or LOC102601215 or lcl_NW_006239057.1_prot_XP_006351264.1_16478 or lcl_NW_006239057.1_prot_XP_006351266.1_16479 or lcl_NW_006239415.1_prot_XP_006364433.1_33008.
- gamma-carotene => beta-Carotene in the chloroplast. carotenoid beta-end group lyase (decyclizing) (EC 5.5.1.19), encoded by LOC102595971 or LOC102601215 or lcl_NW_006239057.1_prot_XP_006351264.1_16478 or lcl_NW_006239057.1_prot_XP_006351266.1_16479 or lcl_NW_006239415.1_prot_XP_006364433.1_33008.
- O2, oxygen + 2 H+, proton + 2 Reduced ferredoxin + beta-Carotene => H2O, water + 2 Oxidized ferredoxin + beta-Cryptoxanthin in the chloroplast. beta-carotene,reduced ferredoxin [iron-sulfur] cluster:oxygen 3-oxidoreductase (EC 1.14.15.24), encoded by lcl_NW_006239089.1_prot_XP_006353916.2_19738 or lcl_NW_006239239.1_prot_XP_006360197.1_27729.
- O2, oxygen + 2 H+, proton + 2 Reduced ferredoxin + beta-Cryptoxanthin => H2O, water + 2 Oxidized ferredoxin + Zeaxanthin in the chloroplast. beta-cryptoxanthin,reduced ferredoxin [iron-sulfur] cluster:oxygen 3-oxidoreductase (EC 1.14.15.24), encoded by lcl_NW_006239089.1_prot_XP_006353916.2_19738 or lcl_NW_006239239.1_prot_XP_006360197.1_27729.
- O2, oxygen + 2 H+, proton + 2 Reduced ferredoxin + Zeaxanthin => H2O, water + 2 Oxidized ferredoxin + Antheraxanthin in the chloroplast. zeaxanthin,NADH:oxygen oxidoreductase (EC 1.14.15.21), no gene assigned.
- O2, oxygen + 2 H+, proton + 2 Reduced ferredoxin + Antheraxanthin => H2O, water + 2 Oxidized ferredoxin + Violaxanthin in the chloroplast. zeaxanthin,NADH:oxygen oxidoreductase (EC 1.14.15.21), no gene assigned.
- 2 O2, oxygen + 4 H+, proton + 4 Reduced ferredoxin + beta-Carotene => 2 H2O, water + 4 Oxidized ferredoxin + Zeaxanthin in the chloroplast. beta-carotene,reduced ferredoxin [iron-sulfur] cluster:oxygen 3-oxidoreductase (EC 1.14.15.24), encoded by lcl_NW_006239089.1_prot_XP_006353916.2_19738 or lcl_NW_006239239.1_prot_XP_006360197.1_27729.
- Lycopene => delta-Carotene in the chloroplast. carotenoid psi-end group lyase (decyclizing); 5.5.1.18, encoded by LOC102577922.
- all-trans-Neurosporene <=> alpha-Zeacarotene in the chloroplast. carotenoid psi-end group lyase (decyclizing); 5.5.1.18, encoded by LUT2.
- all-trans-Neurosporene <=> beta-Zeacarotene in the chloroplast. carotenoid beta-end group lyase (decyclizing); 5.5.1.19, encoded by LYC.
- beta-Zeacarotene <=> 7,8-Dihydro-beta-carotene in the chloroplast. carotenoid beta-end group lyase (decyclizing); 5.5.1.19, encoded by LYC.
- NAD+ + all-trans-Phytofluene => NADH + H+, proton + all-trans-zeta-Carotene in the chloroplast. 15-cis-phytoene:acceptor oxidoreductase (EC 1.3.5.5, 1.3.99.30), encoded by lcl_NW_006238964.1_prot_XP_006342880.1_6042 or lcl_NW_006238964.1_prot_XP_015162210.1_6043.
- Prephytoene diphosphate <=> Diphosphate, Pyrophosphate + 15-cis-Phytoene in the chloroplast. prephytoene diphosphate:geranylgeranyl-diphosphate geranylgeranyltransferase; 2.5.2.32 (EC 2.5.1.32), encoded by PSY.
- 15-cis-Phytoene + 2 Plastoquinone-9 => 2 Plastoquinol-9 + 9,15,9'-tricis-zeta-Carotene in the chloroplast. 15-cis-phytoene:plastoquinone oxidoreductase (EC 1.3.5.5), encoded by lcl_NW_006238964.1_prot_XP_006342880.1_6042 or lcl_NW_006238964.1_prot_XP_015162210.1_6043.
- 9,15,9'-tricis-zeta-Carotene <=> 9,9'-dicis-zeta-Carotene in the chloroplast. 9,15,9'-tricis-zeta-carotene cis-trans-isomerase (EC 5.2.1.12), encoded by Z-ISO.
- Quinone + 9,9'-dicis-zeta-Carotene <=> Hydroquinone + 7,9,9'-tricis-Neurosporene in the chloroplast. 9,9'-dicis-zeta-carotene:quinone oxidoreductase (EC 1.3.5.6), encoded by LOC102598493 or lcl_NW_006239019.1_prot_XP_015164413.1_12193.
- Quinone + 7,9,9'-tricis-Neurosporene <=> Hydroquinone + 7,9,7',9'-tetracis-Lycopene in the chloroplast. 7,9,9'-tricis-neurosporene:quinone oxidoreductase (EC 1.3.5.6), encoded by LOC102598493 or lcl_NW_006239019.1_prot_XP_015164413.1_12193.
- 15-cis-Phytoene + Plastoquinone-9 => Plastoquinol-9 + 15,9'-dicis-Phytofluene in the chloroplast. 15-cis-phytoene:plastoquinone oxidoreductase (EC 1.3.5.5), encoded by lcl_NW_006238964.1_prot_XP_006342880.1_6042 or lcl_NW_006238964.1_prot_XP_015162210.1_6043.
- Plastoquinone-9 + 15,9'-dicis-Phytofluene => Plastoquinol-9 + 9,15,9'-tricis-zeta-Carotene in the chloroplast. 15,9'-dicis-phytofluene:plastoquinone oxidoreductase (EC 1.3.5.5), encoded by lcl_NW_006238964.1_prot_XP_006342880.1_6042 or lcl_NW_006238964.1_prot_XP_015162210.1_6043.

Genes: LOC102595971, LOC102601215, lcl_NW_006239057.1_prot_XP_006351264.1_16478, lcl_NW_006239057.1_prot_XP_006351266.1_16479, lcl_NW_006239415.1_prot_XP_006364433.1_33008, lcl_NW_006238964.1_prot_XP_006342880.1_6042, lcl_NW_006238964.1_prot_XP_015162210.1_6043, lcl_NW_006239019.1_prot_XP_015164413.1_12193, lcl_NW_006239089.1_prot_XP_006353916.2_19738, lcl_NW_006239239.1_prot_XP_006360197.1_27729, lcl_NW_006238934.1_prot_XP_006339097.1_1459, LOC102598493, LOC102577922, LUT2, LYC, Z-ISO, PSY

Subsystem: Carotenoid metabolism